Pyruvate metabolism in an organism or community that the file does not name
Subsystem of bin20.fa_assembly.RAST.mdl (vicru93/Community-scale-metabolic-modelling-in-AD), a genome-scale metabolic model of an organism or community that the file does not name. It holds 7 reactions and 11 genes.
The model file names no subsystems; reactions are grouped by the subsystem or pathway that their identifiers have in BiGG, VMH, KEGG or MetaCyc, so a group may be only a fragment of its pathway.

1. (R)-Lactaldehyde:NAD+ oxidoreductase (rxn01831_c0), EC 1.1.1.78, 1.1.1.79, 1.1.1.21
   NAD + D-Lactaldehyde <=> NADH + H+ + 2-Oxopropanal  (cytosol)
   Genes: bin20.fa_assembly.RAST.CDS.26 or bin20.fa_assembly.RAST.CDS.26
   Rhea 24531; KEGG R02527; MetaNetX MNXR101008

2. (R)-S-Lactoylglutathione methylglyoxal-lyase (isomerizing) (rxn01834_c0), EC 4.4.1.5
   (R)-S-Lactoylglutathione <=> GSH + 2-Oxopropanal  (cytosol)
   Genes: bin20.fa_assembly.RAST.CDS.788 and bin20.fa_assembly.RAST.CDS.788_mRNA
   Rhea 19072; KEGG R02530; MetaNetX MNXR100355

3. Acetyl phosphate phosphohydrolase (rxn00227_c0), EC 3.6.1.7
   H2O + Acetylphosphate => Phosphate + Acetate + H+  (cytosol)
   Genes: bin20.fa_assembly.RAST.CDS.646 and bin20.fa_assembly.RAST.CDS.646_mRNA
   KEGG R00317; MetaNetX MNXR95427

4. (S)-Malate:NADP+ oxidoreductase(oxaloacetate-decarboxylating) (rxn00161_c0), EC 1.1.1.40
   NADP + L-Malate => NADPH + CO2 + Pyruvate  (cytosol)
   Genes: bin20.fa_assembly.RAST.CDS.947 and bin20.fa_assembly.RAST.CDS.947_mRNA
   Rhea 18256, 18254; KEGG R00216; MetaNetX MNXR101443

5. ATP:pyruvate,phosphate phosphotransferase (rxn00151_c0), EC 2.7.9.1
   ATP + Phosphate + Pyruvate => PPi + AMP + Phosphoenolpyruvate + 2 H+  (cytosol)
   Genes: bin20.fa_assembly.RAST.CDS.739 and bin20.fa_assembly.RAST.CDS.739_mRNA
   Rhea 10759; KEGG R00206; MetaNetX MNXR103107

6. phosphate:oxaloacetate carboxy-lyase (adding phosphate;phosphoenolpyruvate-forming) (rxn00251_c0), EC 4.1.1.31
   H2O + CO2 + Phosphoenolpyruvate => Phosphate + Oxaloacetate + H+  (cytosol)
   Rhea 23075; KEGG R00345; MetaNetX MNXR103096

7. Acetyl-CoA:formate C-acetyltransferase (rxn00157_c0), EC 2.3.1.54
   CoA + Pyruvate => Acetyl-CoA + Formate  (cytosol)
   Genes: bin20.fa_assembly.RAST.CDS.20 and bin20.fa_assembly.RAST.CDS.20_mRNA
   Rhea 11847; KEGG R00212; MetaNetX MNXR102514